Nitrogen metabolism in an organism or community that the file does not name
Subsystem of Strepto (27410/group-assignment-2021-Group-69420-lycopene-production-in-S.cerevisiae), a genome-scale metabolic model of an organism or community that the file does not name. It holds 12 reactions and 13 genes.
The model file names no subsystems; reactions are grouped by the subsystem or pathway that their identifiers have in BiGG, VMH, KEGG or MetaCyc, so a group may be only a fragment of its pathway.

- Agmatine + H2O -> H+ + Ammonium + N-Carbamoylputrescine in the cytosol. Agmatine deaminase (EC 3.5.3.12), no gene assigned.
- 2 H+ + 2 H2O + N-Carbamoylputrescine -> Bicarbonate + Ammonium + Putrescine in the cytosol. N-carbamoylputrescine amidohydrolase, encoded by WP_003972568.1.
- Allantoin + H2O -> Allantoate + H+ in the cytosol. Allantoinase (EC 3.5.2.5), encoded by WP_003972680.1.
- CO2 + 5,10-Methylenetetrahydrofolate + NADH + Ammonium -> Glycine + NAD+ + 5,6,7,8-Tetrahydrofolate in the cytosol. GLYCL 2 (EC 2.1.2.10), encoded by WP_003973526.1.
- CO2 + H2O <-> Carbonic acid in the cytosol. Carboxylic acid dissociation, encoded by WP_003972866.1 or WP_003975219.1 or WP_011029087.1.
- NADH + 2 Nitric oxide + 2 O2 -> H+ + NAD+ + 2 Nitrate in the cytosol. Nitric oxide dioxygenase (EC 1.14.12.17), encoded by WP_003971715.1 or WP_003972049.1.
- 2 H+ + Nitrate + 2 Reduced ferredoxin -> H2O + Nitrite + 2 Oxidized ferredoxin in the cytosol. Ferredoxin-nitrate reductase (EC 1.7.7.2), encoded by WP_011031619.1.
- 4 H+ + 3 NADH + Nitrite -> H2O + 3 NAD+ + Ammonium hydroxide in the cytosol. Nitrite reductase (NADH), encoded by WP_011028381.1 or (WP_003972818.1 and WP_011028382.1 and WP_161270036.1).
- 4 H+ + 3 NADPH + Nitrite -> H2O + 3 NADP+ + Ammonium hydroxide in the cytosol. Nitrite reductase (NADPH) (EC 1.7.1.4), encoded by WP_011028381.1 or (WP_003972818.1 and WP_011028382.1 and WP_161270036.1).
- NADPH + 2 Nitric oxide + 2 O2 -> H+ + NADP+ + 2 Nitrate in the cytosol. Nitric oxide dioxygenase (EC 1.14.12.17), encoded by WP_003971715.1 or WP_003972049.1.
- 8 H+ + Nitrite + 6 Periplasmic cytochromes c type - reduced -> 2 H2O + Ammonium + 6 Periplasmic cytochromes c type oxidized in the periplasm. Nitrite reductase (cytochrome) periplasmic, no gene assigned.
- 2 H+ + H2O + (-)-Ureidoglycolate -> CO2 + Glyoxylate + 2 Ammonium in the cytosol. Ureidoglycolate hydrolase (EC 3.5.3.19), no gene assigned.